Cardiolipin Biosynthesis CL(22:5(4Z,7Z,10Z,13Z,16Z)/16:0/22:5(4Z,7Z,10Z,13Z,16Z)/20:2(11Z,14Z)) (SMP0683345)

Organism: Rattus norvegicus
Category: Metabolite Pathway / Metabolic

Description
Cardiolipin (CL) is an important component of the inner mitochondrial membrane where it constitutes about 20% of the total lipid composition. It is essential for the optimal function of numerous enzymes that are involved in mitochondrial energy metabolism (Wikipedia). Cardiolipin biosynthesis occurs mainly in the mitochondria, but there also exists an alternative synthesis route for CDP-diacylglycerol that takes place in the endoplasmic reticulum. This second route may supplement this pathway. All membrane-localized enzymes are coloured dark green in the image. First, dihydroxyacetone phosphate (or glycerone phosphate) from glycolysis is used by the cytosolic enzyme glycerol-3-phosphate dehydrogenase [NAD(+)] to synthesize sn-glycerol 3-phosphate. Second, the mitochondrial outer membrane enzyme glycerol-3-phosphate acyltransferase esterifies an acyl-group to the sn-1 position of sn-glycerol 3-phosphate to form 1-acyl-sn-glycerol 3-phosphate (lysophosphatidic acid or LPA). Third, the enzyme 1-acyl-sn-glycerol-3-phosphate acyltransferase converts LPA into phosphatidic acid (PA or 1,2-diacyl-sn-glycerol 3-phosphate) by esterifying an acyl-group to the sn-2 position of the glycerol backbone. PA is then transferred to the inner mitochondrial membrane to continue cardiolipin synthesis. Fourth, magnesium-dependent phosphatidate cytidylyltransferase catalyzes the conversion of PA into CDP-diacylglycerol. Fifth, CDP-diacylglycerol--glycerol-3-phosphate 3-phosphatidyltransferase synthesizes phosphatidylglycerophosphate (PGP). Sixth, phosphatidylglycerophosphatase and protein-tyrosine phosphatase dephosphorylates PGP to form phosphatidylglycerol (PG). Last, cardiolipin synthase catalyzes the synthesis of cardiolipin by transferring a phosphatidyl group from a second CDP-diacylglycerol to PG. It requires a divalent metal cation cofactor.

References
PMID 15057822, PMID 22673903, PMID 15489334, PMID 15632090